Methionine and cysteine metabolism in Staphylococcus aureus subsp aureus IS 105
Subsystem of AGORA2 Staphylococcus aureus subsp aureus IS 105, a genome-scale metabolic model of Staphylococcus aureus subsp aureus IS 105, version 2.01. It holds 19 reactions and 21 genes.

1. Methyltransferase, EC 2.1.1.-
   5 Methyltetrahydropteroyltri L glutamate + S-Adenosyl-L-homocysteine + H+ <=> S-Adenosyl-L-methionine + Tetrahydropteroyltri L glutamate  (cytosol)
   Genes: IS105_RS13655

2. S-adenosylhomocysteine nucleosidase reversible, EC 3.2.2.9
   S-Adenosyl-L-homocysteine + H2O <=> Adenine + S-Ribosyl-L-homocysteine  (cytosol)
   Genes: IS105_RS07175 and IS105_RS07175

3. S-ribosylhomocysteine cleavage enzyme, EC 4.4.1.21
   S-Ribosyl-L-homocysteine => 4,5-dihydroxy-2,3-pentanedione + L-homocysteine  (cytosol)
   Genes: IS105_RS10715

4. Cystathionine Beta-Synthase, EC 4.2.1.22
   L-homocysteine + L-serine => L-cystathionine + H2O  (cytosol)
   Genes: 904781.3.2003_8.peg or 904781.3.2134_5.peg

5. Cystathionine G-Lyase, EC 4.4.1.1
   L-cystathionine + H2O => 2-Oxobutanoate + L-cysteine + Ammonium  (cytosol)
   Genes: IS105_RS14365

6. O-succinylhomoserine lyase (elimination), reversible, EC 4.2.99.9
   H2O + O-Succinyl-L-homoserine <=> 2-Oxobutanoate + H+ + Ammonium + Succinate  (cytosol)
   Genes: IS105_RS13995

7. O-succinylhomoserine lyase reversible, EC 4.2.99.9
   L-cysteine + O-Succinyl-L-homoserine <=> L-cystathionine + H+ + Succinate  (cytosol)
   Genes: IS105_RS13995

8. cystathionine b-lyase, EC 4.4.1.8
   L-cystathionine + H2O => L-homocysteine + Ammonium + Pyruvate  (cytosol)
   Genes: 904781.3.1930_18.peg

9. Methionine Synthase, EC 2.1.1.13
   5-Methyltetrahydrofolate + L-homocysteine => H+ + L-methionine + 5,6,7,8-Tetrahydrofolate  (cytosol)

10. Methionine Adenosyltransferase, EC 2.5.1.6
   ATP + H2O + L-methionine => S-Adenosyl-L-methionine + phosphate + Diphosphate  (cytosol)
   Genes: IS105_RS15105

11. L-methionine-S-oxide reductase, reversible, EC 1.8.4.13, 1.8.4.14
   L-Methionine Sulfoxide + Reduced thioredoxin <=> H2O + L-methionine + Oxidized thioredoxin  (cytosol)
   Genes: IS105_RS14525 or IS105_RS03625

12. cysteine synthase (Thiosulfate), EC 2.5.1.47
   O-Acetyl-L-serine + Reduced thioredoxin + thiosulfate(2-) <=> Acetate + L-cysteine + H+ + Sulfite + Oxidized thioredoxin  (cytosol)
   Genes: IS105_RS15030 or IS105_RS12555

13. Cysteine Desulfhydrase, EC 4.4.1.1
   L-cysteine + H2O => Hydrogen sulfide + Ammonium + Pyruvate  (cytosol)
   Genes: IS105_RS14365 or IS105_RS13990

14. cysteine synthase, EC 2.5.1.47
   O-Acetyl-L-serine + Hydrogen sulfide => Acetate + L-cysteine + H+  (cytosol)
   Genes: 904781.3.2003_8.peg or 904781.3.2134_5.peg

15. O-Acetyl-L-homoserine succinate-lyase (adding cysteine), EC 2.5.1.48
   O-Acetyl-L-homoserine + L-cysteine => Acetate + L-cystathionine + H+  (cytosol)
   Genes: 904781.3.1931.peg

16. 5 methyltetrahydropteroyltriglutamate homocysteine S methyltransferase, EC 2.1.1.14
   5 Methyltetrahydropteroyltri L glutamate + L-homocysteine => L-methionine + Tetrahydropteroyltri L glutamate  (cytosol)
   Genes: 904781.3.1870_18.peg

17. homoserine O-trans-acetylase, EC 2.3.1.31
   Acetyl-CoA + L-homoserine <=> O-Acetyl-L-homoserine + CoA  (cytosol)
   Genes: 904781.3.2099.peg

18. Serine acetyltransferase (EC 2.3.1.30)
   Acetyl-CoA + L-serine => O-Acetyl-L-serine + CoA  (cytosol)
   Genes: 904781.3.1495_3.peg or 904781.3.1847_1.peg

19. L-Serine Ammonia-Lyase Ec:4.3.1.17
   L-serine => Ammonium + Pyruvate  (cytosol)
   Genes: IS105_RS05195 and IS105_RS05190